Folate Metabolism in an organism or community that the file does not name
Subsystem of iAF692-pyruvate (desmondlun/MOST), a genome-scale metabolic model of an organism or community that the file does not name. It holds 6 reactions.
The model file names no subsystems; reactions are grouped by the subsystem or pathway that their identifiers have in BiGG, VMH, KEGG or MetaCyc, so a group may be only a fragment of its pathway.

reaction | equation | compartment | EC | gene rule | PMID
alkaline phosphatase Dihydroneopterin | 2-Amino-4-hydroxy-6- erythro-1 2 3-trihydroxypropyl dihydropteridine triphosphate + 3 H2O -> Dihydroneopterin + 2 H+ + 3 Phosphate | cytosol | 3.1.3.1 | - | -
dihydroneopterin aldolase | Dihydroneopterin -> 6-hydroxymethyl dihydropterin + Glycolaldehyde | cytosol | - | - | -
folate reductase | Folate + NADPH -> 7 8-Dihydrofolate + NADP+ | cytosol | 1.5.1.3 | - | -
methylenetetrahydrofolate dehydrogenase NAD | 5 10-Methylenetetrahydrofolate + NAD+ -> 5 10-Methenyltetrahydrofolate + NADH | cytosol | 1.5.1.15 | - | -
methenyltetrahydrofolate cyclohydrolase | H2O + 5 10-Methenyltetrahydrofolate <-> 10-Formyltetrahydrofolate + H+ | cytosol | 1.5.1.15, 3.5.4.9 | - | -
5 10-methylenetetrahydrofolatereductase NADPH | 2 H+ + 5 10-Methylenetetrahydrofolate + NADPH -> 5-Methyltetrahydrofolate + NADP+ | cytosol | 1.5.1.20 | - | -